A KEGG organism pathway
Organism: Clostridium sp. BNL1100 (Prokaryotes > Bacteria > Clostridia > Clostridium)
Derived from the reference map by orthology, which does not show that the pathway is active here.

## Reactions
- L-Tyrosine <=> 3-(4-Hydroxyphenyl)pyruvate. L-Tyrosine + 2-Oxoglutarate <=> 3-(4-Hydroxyphenyl)pyruvate + L-Glutamate (R00734, EC 2.6.1.1, 2.6.1.9). Catalysed by histidinol-phosphate aminotransferase: Clo1100_0411; aspartate aminotransferase: Clo1100_2310.
- Tyramine => 4-Hydroxyphenylacetaldehyde. Tyramine + H2O + Oxygen <=> 4-Hydroxyphenylacetaldehyde + Ammonia + Hydrogen peroxide (R02382, EC 1.4.3.4). Catalysed by monoamine oxidase: Clo1100_2102.
- Dopamine => 3,4-Dihydroxyphenylacetaldehyde. Dopamine + H2O + Oxygen <=> 3,4-Dihydroxyphenylacetaldehyde + Ammonia + Hydrogen peroxide (R04300, EC 1.4.3.4). Catalysed by monoamine oxidase: Clo1100_2102.
- 3-Methoxytyramine => 3-Methoxy-4-hydroxyphenylacetaldehyde. 3-Methoxytyramine + H2O + Oxygen <=> 3-Methoxy-4-hydroxyphenylacetaldehyde + Hydrogen peroxide + Ammonia (R04890, EC 1.4.3.4). Catalysed by monoamine oxidase: Clo1100_2102.
- L-Noradrenaline => 3,4-Dihydroxymandelaldehyde. L-Noradrenaline + H2O + Oxygen <=> 3,4-Dihydroxymandelaldehyde + Ammonia + Hydrogen peroxide (R02532, EC 1.4.3.4). Catalysed by monoamine oxidase: Clo1100_2102.
- L-Normetanephrine => 3-Methoxy-4-hydroxyphenylglycolaldehyde. L-Normetanephrine + H2O + Oxygen <=> 3-Methoxy-4-hydroxyphenylglycolaldehyde + Ammonia + Hydrogen peroxide (R04893, EC 1.4.3.4). Catalysed by monoamine oxidase: Clo1100_2102.
- L-Adrenaline => 3,4-Dihydroxymandelaldehyde. L-Adrenaline + H2O + Oxygen <=> 3,4-Dihydroxymandelaldehyde + Methylamine + Hydrogen peroxide (R02919, EC 1.4.3.4). Catalysed by monoamine oxidase: Clo1100_2102.
- L-Metanephrine => 3-Methoxy-4-hydroxyphenylglycolaldehyde. L-Metanephrine + H2O + Oxygen <=> 3-Methoxy-4-hydroxyphenylglycolaldehyde + Hydrogen peroxide + Methylamine (R04894, EC 1.4.3.4). Catalysed by monoamine oxidase: Clo1100_2102.
- 3,4-Dihydroxyphenylethyleneglycol <=> 3,4-Dihydroxymandelaldehyde. 3,4-Dihydroxyphenylethyleneglycol + NAD+ <=> 3,4-Dihydroxymandelaldehyde + NADH + H+ (R04880, EC 1.1.1.1). Catalysed by S-(hydroxymethyl)glutathione dehydrogenase / alcohol dehydrogenase: Clo1100_2971; acetaldehyde dehydrogenase / alcohol dehydrogenase: Clo1100_3852, Clo1100_4002.

Name of this pathway: Tyrosine metabolism - Clostridium sp. BNL1100
KEGG pathway clb00350
Class: Metabolism > Amino acid metabolism
